One subsystem of Path2Models BMID000000140410, a genome-scale metabolic model of Persephonella marina (strain DSM 14350 / EX-H1): 3 reactions and 4 genes.
The model assigns no subsystems; reactions are grouped by the KEGG pathway of their KEGG reaction, so a group may be only a fragment of its pathway. Arrows are two-way because the pipeline did not curate directions.

reaction | equation | compartment | EC | gene rule | PMID
5,10-Methylenetetrahydrofolate:glycine hydroxymethyltransferase | (6R)-5,10-methylenetetrahydrofolate + H2O + glycine ⇌ L-serine + (6S)-5,6,7,8-tetrahydrofolate | intracellular | 2.1.2.1 | PERMA_1104 or MetaCyc_GIZP_1103_MONOMER | -
(5-Glutamyl)-peptide:amino-acid 5-glutamyltransferase | H2O + gamma-Glutamyl-beta-cyanoalanine ⇌ H(+) + 3-cyano-L-alaninate + L-glutamate | intracellular | 2.3.2.2 | PERMA_0102 or PERMA_1251 | -
gamma-Glutamyl-beta-aminopropiononitrile amidohydrolase | H2O + gamma-glutamyl-beta-aminopropiononitrile ⇌ β-aminopropionitrile + L-glutamate | intracellular | 2.3.2.2 | PERMA_0102 or PERMA_1251 | -

Genes: PERMA_1104, MetaCyc_GIZP_1103_MONOMER, PERMA_0102, PERMA_1251

Subsystem: Cyanoamino acid metabolism